# Phospholipid Biosynthesis CL(14:0/16:0/14:0/14:0) (SMP0603488)

Organism: Escherichia coli O111:H- str. 11128
Category: Metabolite Pathway / Metabolic

## Description
Phospholipids are membrane components in E. coli. The major phospholipids of E. coli are phosphatidylethanolamine, phosphatidylglycerol, and cardiolipin. All phospholipids contain sn-glycerol-3-phosphate esterified with fatty acids at the sn-1 and sn-2 positions. The reaction starts from a glycerone phosphate (dihydroxyacetone phosphate) produced in glycolysis. The glycerone phosphate is transformed into an sn-glycerol 3-phosphate (glycerol 3 phosphate) by NADPH-driven glycerol-3-phosphate dehydrogenase. sn-Glycerol 3-phosphate is transformed to a 1-acyl-sn-glycerol 3-phosphate (lysophosphatidic acid). This can be achieved by an sn-glycerol-3-phosphate acyltransferase that interacts either with a long-chain acyl-CoA or with an acyl-[acp]. The 1-acyl-sn-glycerol 3-phosphate is transformed into a 1,2-diacyl-sn-glycerol 3-phosphate (phosphatidic acid) through a 1-acylglycerol-3-phosphate O-acyltransferase. This compound is then converted into a CPD-diacylglycerol through a CTP phosphatidate cytididyltransferase. CPD-diacylglycerol can be transformed either into an L-1-phosphatidylserine or an L-1-phosphatidylglycerol-phosphate through a phosphatidylserine synthase or a phosphatidylglycerophosphate synthase, respectively. The L-1-phosphatidylserine transforms into L-1-phosphatidylethanolamine through a phosphatidylserine decarboxylase. On the other hand, L-1-phosphatidylglycerol-phosphate gets transformed into an L-1-phosphatidyl-glycerol through a phosphatidylglycerophosphatase. These 2 products combine to produce a cardiolipin and an ethanolamine. The L-1 phosphatidyl-glycerol can also interact with cardiolipin synthase resulting in a glycerol and a cardiolipin.

## References
PMID 8041620, PMID 9278503, PMID 16738553, PMID 10074094, PMID 6251087, PMID 6997313, PMID 1557036, PMID 2995358, PMID 2002065, PMID 9205837, PMID 3042771, PMID 7610040, PMID 3003065, PMID 8195097, PMID 9097040, PMID 2846511, PMID 8940025